Capnocytophaga_2 (cgj-tang/MAMBO_MCMC_run), a genome-scale metabolic model of an organism or community that the file does not name: subsystems with one or two reactions
The model file names no subsystems; reactions are grouped by the subsystem or pathway that their identifiers have in BiGG, VMH, KEGG or MetaCyc, so a group may be only a fragment of its pathway.

Taurine and hypotaurine metabolism
1. ATP:acetate phosphotransferase (rxn00225_c0), EC 2.7.2.1, 2.7.2.15
   ATP + Acetate + H+ ⇌ ADP + Acetylphosphate  (cytosol_0)
   Genes: kb|g.2244.peg.1604
2. Acetyl-CoA:orthophosphate acetyltransferase (rxn00173_c0), EC 2.3.1.8
   Phosphate + Acetyl-CoA + H+ ⇌ CoA + Acetylphosphate  (cytosol_0)
   Genes: kb|g.2244.peg.1306

Lysine degradation
1. Butanoyl-CoA:(acceptor) 2,3-oxidoreductase (rxn00868_c0), EC 1.3.1.44, 1.3.8.1
   NADH + H+ + Crotonyl-CoA → NAD + Butyryl-CoA  (cytosol_0)
   Genes: kb|g.2244.peg.1614
2. 6-Amino-2-oxohexanoate cyclation (rxn02916_c0)
   2-Oxo-6-aminocaproate → H2O + H+ + delta1-Piperideine-2-carboxylate  (cytosol_0)
   Genes: unknown gene

Thiamine metabolism
1. 1-Deoxy-D-xylulose-5-phosphate pyruvate-lyase (carboxylating) (rxn03909_c0), EC 2.2.1.7
   Pyruvate + H+ + Glyceraldehyde3-phosphate → CO2 + 1-deoxy-D-xylulose5-phosphate  (cytosol_0)
   Genes: kb|g.2244.peg.2385
2. ATP:thiamin-phosphate phosphotransferase (rxn00438_c0), EC 2.7.4.16
   ATP + Thiamine phosphate ⇌ ADP + TPP  (cytosol_0)
   Genes: kb|g.2244.peg.1459

S-adenosyl-L-methionine cycle I
1. S-(5-deoxy-D-ribos-5-yl)-L-homocysteine homocysteine-lyase (rxn05958_c0), EC 4.4.1.21
   S-Ribosylhomocysteine → Homocysteine + 4-5-dihydroxy-2-3-pentanedione  (cytosol_0)
   Genes: kb|g.2244.peg.1687

superoxide radicals degradation
1. Superoxide:superoxide oxidoreductase (rxn00206_c0), EC 1.15.1.1
   2 O2- → O2 + H2O2  (cytosol_0)
   Genes: (kb|g.2244.peg.1645) or (kb|g.2244.peg.1397)

Aminobenzoate degradation
1. 4-Nitrophenyl phosphate phosphohydrolase (rxn02166_c0), EC 3.1.3.1, 3.1.3.2, 3.1.3.41
   H2O + 4-Nitrophenyl phosphate → Phosphate + H+ + PNP  (cytosol_0)
   Genes: kb|g.2244.peg.1179

superpathway of chorismate metabolism
1. 1,4-dihydroxy-2-naphthoate octaprenyltransferase (rxn08333_c0), EC 2.5.1.74
   H+ + 1-4-Dihydroxy-2-naphthoate + Farnesylfarnesylgeraniol → CO2 + PPi + 2-Demethylmenaquinol 8  (cytosol_0)
   Genes: kb|g.2244.peg.1265
2. GTP 7,8-8,9-dihydrolase (rxn00299_c0), EC 3.5.4.16
   H2O + GTP → Formate + H+ + 7,8-Dihydroneopterin 3'-triphosphate  (cytosol_0)
   Genes: kb|g.2244.peg.1062

D-Alanine metabolism
1. L-Alanine racemase (rxn00283_c0), EC 5.1.1.1
   L-Alanine ⇌ D-Alanine  (cytosol_0)
   Genes: kb|g.2244.peg.1802
2. D-AlanineD-Alanine ligase (ADP-forming) (rxn00851_c0), EC 6.3.2.4
   ATP + 2 D-Alanine → ADP + Phosphate + H+ + Ala-Ala  (cytosol_0)
   Genes: kb|g.2244.peg.1923

beta-Alanine metabolism
1. L-Aspartate 1-carboxy-lyase (rxn00346_c0), EC 4.1.1.11, 4.1.1.15
   L-Aspartate + H+ → CO2 + beta-Alanine  (cytosol_0)
   Genes: kb|g.2244.peg.2026
2. Pantoate beta alanine ligase AMP forming (rxn01791_c0), EC 6.3.2.1
   ATP + beta-Alanine + Pantoate → PPi + AMP + PAN  (cytosol_0)
   Genes: kb|g.2244.peg.2269

Starch and sucrose metabolism
1. 1,4-beta-D-Glucan glucohydrolase (rxn00222_c0), EC 3.2.1.21, 3.2.1.74
   H2O + CELB → 2 D-Glucose  (cytosol_0)
   Genes: kb|g.2244.peg.2289
2. beta-D-Glucoside glucohydrolase (rxn00020_c0), EC 3.2.1.21
   H2O + CELB → 2 beta-D-Glucose  (cytosol_0)
   Genes: kb|g.2244.peg.2289

Butanoate metabolism
1. Acetoacetate:CoA ligase (AMP-forming) (rxn00988_c0), EC 6.2.1.16
   ATP + CoA + H+ + Acetoacetate → PPi + AMP + Acetoacetyl-CoA  (cytosol_0)
   Genes: (kb|g.2244.peg.1657) or (((kb|g.2244.peg.253) or (kb|g.2244.peg.1537) or (kb|g.2244.peg.1657)) and unknown gene)

Biosynthesis of siderophore group nonribosomal peptides
1. Isochorismate pyruvate-hydrolase (rxn02177_c0), EC 3.3.2.1
   H2O + Isochorismate → Pyruvate + 2,3-Dihydroxy-2,3-dihydrobenzoate  (cytosol_0)
   Genes: kb|g.2244.peg.80

Propanoate metabolism
1. acetyl-CoA:phosphate acetyltransferase (rxn00670_c0), EC 2.3.1.-, 2.3.1.222, 2.3.1.8
   Phosphate + H+ + Propionyl-CoA ⇌ CoA + Propionyl phosphate  (cytosol_0)
   Genes: kb|g.2244.peg.1306
2. ATP:acetate phosphotransferase (rxn00985_c0), EC 2.7.2.1, 2.7.2.15
   ATP + H+ + Propionate ⇌ ADP + Propionyl phosphate  (cytosol_0)
   Genes: kb|g.2244.peg.1604

superpathway of (Kdo)2-lipid A biosynthesis
1. D-Arabinose-5-phosphate ketol-isomerase (rxn01117_c0), EC 5.3.1.13
   D-Arabinose5-phosphate ⇌ D-Ribulose5-phosphate  (cytosol_0)
   Genes: kb|g.2244.peg.1085

Carbon fixation in photosynthetic organisms
1. D-Fructose 6-phosphate:D-glyceraldehyde-3-phosphate glycolaldehyde (rxn00785_c0), EC 2.2.1.1
   D-fructose-6-phosphate + Glyceraldehyde3-phosphate ⇌ D-Xylulose5-phosphate + D-Erythrose4-phosphate  (cytosol_0)
   Genes: (kb|g.2244.peg.75) or (kb|g.2244.peg.907)
2. Sedoheptulose 1,7-bisphosphate D-glyceraldehyde-3-phosphate-lyase (rxn01334_c0), EC 4.1.2.-, 4.1.2.13
   Sedoheptulose 1,7-bisphosphate ⇌ Glycerone-phosphate + D-Erythrose4-phosphate  (cytosol_0)
   Genes: (kb|g.2244.peg.291) or (kb|g.2244.peg.1004)

Sulfur metabolism
1. adenosine 3',5'-bisphosphate,sulfite:oxidized-thioredoxin oxidoreductase (rxn05239_c0), EC 1.8.4.8
   3-phosphoadenylylsulfate + trdrd → Adenosine 3-5-bisphosphate + Sulfite + trdox  (cytosol_0)
   Genes: (kb|g.2244.peg.707) and (kb|g.2244.peg.707)

ATP biosynthesis
1. ATP synthase (four protons for one ATP) (rxn10042_c0), EC 3.6.3.14, 7.1.2.2
   ADP [cytosol_0] + Phosphate [cytosol_0] + 4 H+ [extracellular_0] ⇌ H2O [cytosol_0] + ATP [cytosol_0] + 3 H+ [cytosol_0]
   Genes: (kb|g.2244.peg.1340) and (kb|g.2244.peg.1585) and (kb|g.2244.peg.1475) and unknown gene and (kb|g.2244.peg.692) and (kb|g.2244.peg.2281) and (kb|g.2244.peg.1830) and (kb|g.2244.peg.1123) and (kb|g.2244.peg.361)

sedoheptulose bisphosphate bypass
1. ATP:Sedoheptulose 7-phosphate 1-phosphotransferase (rxn01343_c0), EC 2.7.1.11
   ATP + Sedoheptulose7-phosphate ⇌ ADP + Sedoheptulose 1,7-bisphosphate  (cytosol_0)
   Genes: kb|g.2244.peg.178

superpathway of methylglyoxal degradation
1. D-lactate dehydrogenase (rxn08783_c0), EC 1.1.-.-, 1.1.2.4, 1.1.5.-
   D-Lactate + Ubiquinone-8 → Pyruvate + Ubiquinol-8  (cytosol_0)
   Genes: kb|g.2244.peg.933

long-chain fatty acid activation
1. fatty-acid--CoA ligase (octadecanoate) (rxn09449_c0), EC 6.2.1.3
   ATP + CoA + H+ + ocdca → PPi + AMP + strcoa  (cytosol_0)
   Genes: (kb|g.2244.peg.253) or (kb|g.2244.peg.1537) or (kb|g.2244.peg.1657)
2. fatty-acid--CoA ligase (tetradecanoate) (rxn05736_c0), EC 6.2.1.3
   ATP + CoA + H+ + Myristic acid → PPi + AMP + Myristoyl-CoA  (cytosol_0)
   Genes: (kb|g.2244.peg.253) or (kb|g.2244.peg.1537) or (kb|g.2244.peg.1657)

aerobic respiration I (cytochrome c)
1. NADH dehydrogenase (ubiquinone-8 ) (rxn08975_c0), EC 1.6.5.2, 1.6.5.3, 1.6.5.9
   NADH + H+ + Ubiquinone-8 → NAD + Ubiquinol-8  (cytosol_0)
   Genes: kb|g.2244.peg.20
2. succinate dehydrogenase (irreversible) (rxn09272_c0), EC 1.3.5.1, 1.3.99.1
   Succinate + Ubiquinone-8 ⇌ Fumarate + Ubiquinol-8  (cytosol_0)
   Genes: ((kb|g.2244.peg.1958) and (kb|g.2244.peg.1582)) or (kb|g.2244.peg.1582)

Cyanoamino acid metabolism
1. (5-Glutamyl)-peptide:amino-acid 5-glutamyltransferase (rxn02791_c0), EC 2.3.2.2
   L-Glutamate + L-3-Cyanoalanine ⇌ H2O + gamma-Glutamyl-beta-cyanoalanine  (cytosol_0)
   Genes: kb|g.2244.peg.651

Pentose and glucuronate interconversions
1. UTP:alpha-D-glucose-1-phosphate uridylyltransferase (rxn00213_c0), EC 2.7.7.9
   UTP + Glucose-1-phosphate → PPi + UDP-glucose  (cytosol_0)
   Genes: unknown gene
2. UDPglucose:NAD+ oxidoreductase (rxn00211_c0), EC 1.1.1.22
   H2O + 2 NAD + UDP-glucose ⇌ 2 NADH + 3 H+ + UDPglucuronate  (cytosol_0)
   Genes: (kb|g.2244.peg.27) or (kb|g.2244.peg.1447)

pyruvate to cytochrome bo oxidase electron transfer
1. pyruvate oxidase (rxn09167_c0), EC 1.2.2.2, 1.2.5.1
   H2O + Pyruvate + Ubiquinone-8 → CO2 + Acetate + Ubiquinol-8  (cytosol_0)
   Genes: kb|g.2244.peg.1998

L-lysine biosynthesis I
1. L-Aspartate-4-semialdehyde hydro-lyase (adding pyruvate and (rxn01644_c0), EC 4.2.1.52
   Pyruvate + L-Aspartate4-semialdehyde → 2 H2O + H+ + Dihydrodipicolinate  (cytosol_0)
   Genes: kb|g.2244.peg.1553

superpathway of histidine, purine, and pyrimidine biosynthesis
1. dihydoorotic acid dehydrogenase (quinone8) (rxn08335_c0), EC 1.3.3.1, 1.3.5.2
   S-Dihydroorotate + Ubiquinone-8 → Orotate + Ubiquinol-8  (cytosol_0)
   Genes: kb|g.2244.peg.1500

Histidine metabolism
1. L-Histidine ammonia-lyase (rxn00867_c0), EC 4.3.1.3
   L-Histidine → NH3 + Urocanate  (cytosol_0)
   Genes: kb|g.2244.peg.1248

enterobacterial common antigen biosynthesis
1. UDP-N-acetylglucosamine:undecaprenylphosphate N-acetylglucosamine -1-phosphate transferase (rxn08040_c0), EC 2.7.8.33
   UDP-N-acetylglucosamine + Undecaprenylphosphate ⇌ UMP + Undecaprenyl diphospho N-acetyl-glucosamine  (cytosol_0)
   Genes: kb|g.2244.peg.302

Carbon fixation pathways in prokaryotes
1. Succinate:(acceptor) oxidoreductase (rxn00288_c0), EC 1.3.99.1
   Fumarate + FADH2 → FAD + Succinate  (cytosol_0)
   Genes: (kb|g.2244.peg.1958) and unknown gene and (kb|g.2244.peg.1582)

(aminomethyl)phosphonate degradation
1. Pyrophosphate phosphohydrolase (rxn00001_c0), EC 3.6.1.1
   H2O + PPi → 2 Phosphate + 2 H+  (cytosol_0)
   Genes: kb|g.2244.peg.114

Valine, leucine and isoleucine biosynthesis
1. 2-Oxo-4-methyl-3-carboxypentanoate decarboxylation (rxn01208_c0)
   H+ + 2-isopropyl-3-oxosuccinate → CO2 + 4MOP  (cytosol_0)
   Genes: unknown gene

aminopropanol phosphate biosynthesis II
1. L-2-amino-3-oxobutanoate decarboxylation (spontaneous) (rxn02666_c0)
   H+ + L-2-Amino-acetoacetate → CO2 + Aminoacetone  (cytosol_0)
   Genes: unknown gene

Tropane, piperidine and pyridine alkaloid biosynthesis
1. 2-Aminoadipate 6-semialdehyde (rxn01664_c0), EC 1.4.1.18
   2-Aminoadipate 6-semialdehyde → H2O + H+ + delta1-Piperideine-6-L-carboxylate  (cytosol_0)
   Genes: unknown gene

superpathway of ergosterol biosynthesis I
1. Squalene synthase (rxn04147_c0), EC 2.5.1.21
   NADP + 2 PPi + Supraene → NADPH + H+ + 2 Farnesyldiphosphate  (cytosol_0)
   Genes: unknown gene

superpathway of phospholipid biosynthesis I (bacteria)
1. stearoyl-glycerol-3-phosphate O-acyltransferase (rxn10204_c0), EC 2.3.1.15
   Glycerol-3-phosphate + strcoa → CoA + 1-octadecanoyl-sn-glycerol 3-phosphate  (cytosol_0)
   Genes: unknown gene

Lipid A-core biosynthesis (E. coli K-12)
1. heptosyltransferase I (LPS core synthesis) (rxn08710_c0), EC 2.4.-.-
   kdo2-lipid a + ADP-L-glycero-D-manno-heptose → ADP + heptosyl-kdo2-lipidA  (cytosol_0)
   Genes: unknown gene
2. heptosyltransferase II (LPS core synthesis) (rxn08711_c0), EC 2.-.-.-
   ADP-L-glycero-D-manno-heptose + heptosyl-kdo2-lipidA → ADP + heptosyl-heptosyl-kdo2-lipidA  (cytosol_0)
   Genes: unknown gene

Steroid biosynthesis
1. (S)-2,3-Epoxysqualene mutase (cyclizing, lanosterol-forming) (rxn02290_c0), EC 5.4.99.7
   Lanosterol → Squalene 2,3-oxide  (cytosol_0)
   Genes: unknown gene